One subsystem of LIHC (SysBioChalmers/EnzymeConstrained_humanModels), a genome-scale metabolic model of Homo sapiens: 9 reactions and 44 genes.

1. HMR_0703, EC 1.2.1.2
   2 H+ + 2 NADPH + palmitoyl-CoA → CoA + hexadecanol + 2 NADP+  (peroxisome)
   Genes: FAR2 or FAR1
   Evidence: PMID 15220348

2. HMR_7598, EC 3.1.3.4
   2-acyl-1-alkyl-sn-glycero-3-phosphate + H2O → 1-alkyl-2-acylglycerol + Pi  (cytosol)
   Genes: PLPP1 or LPIN2 or PLPPR2 or PLPPR4 or PLPPR3 or LPIN3 or LPIN1 or PLPP2 or PLPP5 or PLPP3 or PLPP4 or ENSG00000282283

3. HMR_7600, EC 2.7.8.2
   1-alkyl-2-acylglycerol + CDP-choline → 1-radyl-2-acyl-sn-glycero-3-phosphocholine + CMP  (cytosol)
   Genes: CHPT1 or CEPT1

4. HMR_7615, EC 3.1.1.4
   1-radyl-2-acyl-sn-glycero-3-phosphocholine + H2O → 1-organyl-2-lyso-sn-glycero-3-phosphocholine + fatty acid-LD-TG2 pool  (cytosol)
   Genes: PLA2G10 or PLA2G3 or PLA2G4C or PLA2G4A or PLA2G2D or PLA2G12A or PLA2G5 or PLA2G12B or PLA2G2F or PLA2G4D or PLB1 or PLA2G4F or JMJD7-PLA2G4B or PLA2G1B or PLAAT3 or PLA2G6 or PLA2G2C or PLA2G4E or PLA2G2A or PLA2G2E or PLA2G4B or ENSG00000276870

5. HMR_7614, EC 2.3.1.23
   1-organyl-2-lyso-sn-glycero-3-phosphocholine + acyl-CoA-LD-TG2 pool → 1-radyl-2-acyl-sn-glycero-3-phosphocholine + CoA  (cytosol)
   Genes: LPCAT2 or LPCAT3 or LPCAT1 or LPCAT4 or ENSG00000275079

6. HMR_7604, EC 2.7.8.1
   1-alkenyl-2-acylglycerol + CDP-ethanolamine ⇌ CMP + O-1-alk-1-enyl-2-acyl-sn-glycero-3-phosphoethanolamine  (cytosol)
   Genes: CEPT1 or SELENOI

7. HMR_7603, EC 3.1.1.4
   H2O + O-1-alk-1-enyl-2-acyl-sn-glycero-3-phosphoethanolamine → 1-(1-alkenyl)-sn-glycero-3-phosphoethanolamine + fatty acid-LD-TG2 pool  (cytosol)
   Genes: PLA2G10 or PLA2G3 or PLA2G4C or PLA2G4A or PLA2G2D or PLA2G12A or PLA2G5 or PLA2G12B or PLA2G2F or PLA2G4D or PLB1 or PLA2G4F or JMJD7-PLA2G4B or PLA2G1B or PLAAT3 or PLA2G6 or PLA2G2C or PLA2G4E or PLA2G2A or PLA2G2E or PLA2G4B or ENSG00000276870

8. HMR_7602, EC 2.3.1.23
   1-(1-alkenyl)-sn-glycero-3-phosphoethanolamine + acyl-CoA-LD-TG2 pool → CoA + O-1-alk-1-enyl-2-acyl-sn-glycero-3-phosphoethanolamine  (cytosol)
   Genes: LPCAT2 or LPCAT3 or LPCAT1 or LPCAT4 or ENSG00000275079

9. HMR_7610, EC 2.7.8.2
   1-alkyl-2-acetyl-sn-glycerol + CDP-choline ⇌ 2-acetyl-1-alkyl-sn-glycero-3-phosphocholine + CMP  (cytosol)
   Genes: CHPT1 or CEPT1

Genes: FAR2, FAR1, PLPP1, LPIN2, PLPPR2, PLPPR4, PLPPR3, LPIN3, LPIN1, PLPP2, PLPP5, PLPP3, PLPP4, ENSG00000282283, CHPT1, CEPT1, LPCAT2, LPCAT3, LPCAT1, LPCAT4, ENSG00000275079, PLA2G10, PLA2G3, PLA2G4C, PLA2G4A, PLA2G2D, PLA2G12A, PLA2G5, PLA2G12B, PLA2G2F, PLA2G4D, PLB1, PLA2G4F, JMJD7-PLA2G4B, PLA2G1B, PLAAT3, PLA2G6, PLA2G2C, PLA2G4E, PLA2G2A, PLA2G2E, PLA2G4B, ENSG00000276870, SELENOI

Subsystem: Ether lipid metabolism